160491.19 (emmamglass/PATHGENN): Glyoxylate and dicarboxylate metabolism
Organism: Streptococcus pyogenes str. Manfredo
3 reactions and 4 genes.
The model file names no subsystems; reactions are grouped by the subsystem or pathway that their identifiers have in BiGG, VMH, KEGG or MetaCyc, so a group may be only a fragment of its pathway.
The model names genes by KEGG entries, such as spf:SpyM51004. These are probably homologs, not this organism's own genes.

- Glycine + NAD + Tetrahydrofolate <=> 5-10-Methylenetetrahydrofolate + NADH + CO2 + NH3 in the cytosol. Aminomethyltransferase (EC 1.4.4.2, 1.8.1.4, 2.1.2.10), encoded by spf:SpyM51004 or spz:M5005_Spy0931.
- 4-Hydroxy-2-oxoglutarate <=> Glyoxalate + Pyruvate in the cytosol. 2-Keto-4-Hydroxyglutaric Aldolase (EC 4.1.3.16, 4.1.3.42), encoded by spy:SPy_0639.
- 2-Phosphoglycolate + H2O => Glycolate + Phosphate in the cytosol. Phosphoglycolate Phosphatase, Glyoxysomal (EC 3.1.3.18), encoded by bfa:Bfae_15630.